purine ribonucleosides degradation in an organism or community that the file does not name
Subsystem of 2_gapfilling_blastp (AuReMe/MeneVal), a genome-scale metabolic model of an organism or community that the file does not name. It holds 6 reactions and 5 genes.

1. Adenosine deaminase (ADENODEAMIN-RXN)
   adenosine + H+ + H2O => inosine + ammonium  (cytosol)
   Genes: c2015

2. Purine nucleoside phosphorylase (INOPHOSPHOR-RXN)
   inosine + phosphate <=> hypoxanthine + α-D-ribose-1-phosphate  (cytosol)
   Genes: c5468

3. Purine nucleoside phosphorylase (ADENPHOSPHOR-RXN)
   phosphate + adenosine <=> adenine + α-D-ribose-1-phosphate  (cytosol)
   Genes: c5468

4. Phosphopentomutase (PPENTOMUT-RXN)
   α-D-ribose-1-phosphate <=> D-ribose 5-phosphate  (cytosol)
   Genes: (c4150) or (c5467)

5. Purine nucleoside phosphorylase (RXN0-5199)
   guanosine + phosphate <=> guanine + α-D-ribose-1-phosphate  (cytosol)
   Genes: c5468

6. Purine nucleoside phosphorylase (XANTHOSINEPHOSPHORY-RXN)
   xanthosine + phosphate => xanthine + α-D-ribose-1-phosphate  (cytosol)
   Genes: (c5468) or (c2940)

Genes: c2015, c5468, c4150, c5467, c2940